One subsystem of 283734.2283 (emmamglass/PATHGENN), a genome-scale metabolic model of Staphylococcus pseudintermedius: 4 reactions and 7 genes.
The model file names no subsystems; reactions are grouped by the subsystem or pathway that their identifiers have in BiGG, VMH, KEGG or MetaCyc, so a group may be only a fragment of its pathway.
Gene identifiers with a prefix, such as rrs:RoseRS_2559, appear to be sequence matches in KEGG and can belong to other species.

1. ALAR, EC 5.1.1.1
   L-Alanine <=> D-Alanine  (cytosol)
   Genes: rrs:RoseRS_2559 or sdt:SPSE_0753 or ssd:SPSINT_1109

2. ALAALAr, EC 6.3.2.4
   2 D-Alanine + ATP => Ala-Ala + ADP + Phosphate + H+  (cytosol)
   Genes: ssd:SPSINT_1743

3. D-Alanine:poly(ribitol phosphate) ligase (AMP-forming), EC 6.1.1.13
   (Ribitol phosphate)n + ATP + D-Alanine <=> O-D-Alanyl-poly(ribitol phosphate) + PPi + AMP + H+  (cytosol)
   Genes: sdt:SPSE_1811 or ssd:SPSINT_0724

4. D-Alanine Aminotransferase, EC 2.6.1.21
   2-Oxoglutarate + D-Alanine <=> Pyruvate + D-Glutamate  (cytosol)
   Genes: ssd:SPSINT_1517

Genes: ssd:SPSINT_1743, rrs:RoseRS_2559, sdt:SPSE_0753, ssd:SPSINT_1109, sdt:SPSE_1811, ssd:SPSINT_0724, ssd:SPSINT_1517

Subsystem: D-Alanine metabolism